Latilactobacillus_curvatus_ELA214060_testmultiplegenomes (TheMEMOLab/SalmonMicrobialGenomeAtlas_SMGA): Starch and sucrose metabolism
Organism: Latilactobacillus curvatus
6 reactions and 8 genes.

1. 1,4-beta-D-Glucan glucohydrolase, EC 3.2.1.21, 3.2.1.74
   cellobiose + H2O -> 2 D-glucose  (cytosol)
   Genes: Latilactobacillus_curvatus_ELA214060__testmultiplegenomes.RAST.CDS.879 or Latilactobacillus_curvatus_ELA214060__testmultiplegenomes.RAST.CDS.1568 or Latilactobacillus_curvatus_ELA214060__testmultiplegenomes.RAST.CDS.1567

2. Maltose phosphorylase
   Maltose + phosphate <-> beta D-Glucose 1-phosphate + D-glucose  (cytosol)
   Genes: Latilactobacillus_curvatus_ELA214060__testmultiplegenomes.RAST.CDS.1357

3. alpha,alpha-Trehalose:orthophosphate beta-D-glucosyltransferase
   phosphate + Trehalose <-> beta D-Glucose 1-phosphate + D-glucose  (cytosol)
   Genes: Latilactobacillus_curvatus_ELA214060__testmultiplegenomes.RAST.CDS.1357

4. maltose O-acetyltransferase, EC 2.3.1.79
   Acetyl-CoA + Maltose <-> Acetyl-maltose + CoA  (cytosol)
   Genes: Latilactobacillus_curvatus_ELA214060__testmultiplegenomes.RAST.CDS.710

5. trehalose-6-phosphate hydrolase, EC 3.2.1.122, 3.2.1.93
   H2O + alpha,alpha-Trehalose 6-phosphate -> D-Glucose 6-phosphate + D-glucose  (cytosol)
   Genes: Latilactobacillus_curvatus_ELA214060__testmultiplegenomes.RAST.CDS.1542 or Latilactobacillus_curvatus_ELA214060__testmultiplegenomes.RAST.CDS.1543

6. trehalose 6-phosphate:phosphate b-D-glucosyltransferase
   phosphate + alpha,alpha-Trehalose 6-phosphate <-> D-Glucose 1-phosphate + D-Glucose 6-phosphate  (cytosol)
   Genes: Latilactobacillus_curvatus_ELA214060__testmultiplegenomes.RAST.CDS.1758

Genes: Latilactobacillus_curvatus_ELA214060__testmultiplegenomes.RAST.CDS.879, Latilactobacillus_curvatus_ELA214060__testmultiplegenomes.RAST.CDS.1568, Latilactobacillus_curvatus_ELA214060__testmultiplegenomes.RAST.CDS.1567, Latilactobacillus_curvatus_ELA214060__testmultiplegenomes.RAST.CDS.710, Latilactobacillus_curvatus_ELA214060__testmultiplegenomes.RAST.CDS.1357, Latilactobacillus_curvatus_ELA214060__testmultiplegenomes.RAST.CDS.1542, Latilactobacillus_curvatus_ELA214060__testmultiplegenomes.RAST.CDS.1543, Latilactobacillus_curvatus_ELA214060__testmultiplegenomes.RAST.CDS.1758